menaquinol-9 biosynthesis in an organism or community that the file does not name
Subsystem of LPlantarum (Anna-cell/mimeco), a genome-scale metabolic model of an organism or community that the file does not name. It holds 3 reactions and 1 gene.

reaction | equation | compartment | EC | gene rule | PMID
rxn04674_c0: rxn04674 | S-Adenosyl-L-methionine + Demethylphylloquinone → H+ + S-Adenosyl-homocysteine + Vitamin K1 | cytosol | 2.1.1.163 | WP_003645523.1 | -
rxn08130_c0: S-adenosylmethione:2-demthylmenaquinole methyltransferase (menaquinone 8) | S-Adenosyl-L-methionine + 2-Demethylmenaquinol 8 → H+ + S-Adenosyl-homocysteine + Menaquinol 8 | cytosol | 2.1.1.163 | WP_003645523.1 | -
rxn25456_c0: RXN-9220 | S-Adenosyl-L-methionine + 2-[(2E,6E,10E,14E,18E)-3,7,11,15,19,23-hexamethyltetracosa-2,6,10,14,18,22-hexaen-1-yl]naphthalene-1,4-diol → H+ + S-Adenosyl-homocysteine + Menaquinol6 | cytosol | 2.1.1.163 | WP_003645523.1 | -